174.80 (emmamglass/PATHGENN): Streptomycin biosynthesis
Organism: Leptospira borgpetersenii
7 reactions and 13 genes.
The model file names no subsystems; reactions are grouped by the subsystem or pathway that their identifiers have in BiGG, VMH, KEGG or MetaCyc, so a group may be only a fragment of its pathway.
The model names genes by KEGG entries, such as lbj:LBJ_1308. These are probably homologs, not this organism's own genes.

- Inositol 3-phosphate + H2O -> Phosphate + L-Inositol in the cytosol. Myo-Inositol-1(Or 4)-Monophosphatase (EC 3.1.3.25), encoded by lbj:LBJ_1308.
- L-Inositol + NAD <-> 2-Inosose + NADH + H+ in the cytosol. myo-Inositol:NAD+ 2-oxidoreductase (EC 1.1.1.18), encoded by pswu:SY83_02090 or meku:HUW50_03535.
- Glucose-1-phosphate + TTP <-> PPi + dTDPglucose in the cytosol. Dttp:Alpha-D-Glucose-1-Phosphate Thymidylyltransferase (EC 2.7.7.24), encoded by lbj:LBJ_1184 or lbj:LBJ_0369.
- dTDPglucose -> dTDP-4-oxo-6-deoxy-D-glucose + H2O in the cytosol. Dtdp-Glucose 4,6-Dehydratase (EC 4.2.1.46), encoded by aii:E4K63_02220 or lbj:LBJ_1183 or lil:LA_1606.
- dTDP-4-oxo-6-deoxy-D-glucose <-> dTDP-4-oxo-L-rhamnose in the cytosol. dTDP-4-dehydro-6-deoxy-D-glucose 3,5-epimerase (EC 5.1.3.13), encoded by lmay:DPV73_15835 or lbj:LBJ_1181 or blep:AL038_11810.
- NADPH + H+ + dTDP-4-oxo-L-rhamnose <-> dTDP-rhamnose + NADP in the cytosol. Dtdp-4-Dehydrorhamnose Reductase (EC 1.1.1.133), encoded by lbj:LBJ_1182.
- ATP + D-Glucose <-> ADP + H+ + D-glucose-6-phosphate in the cytosol. Hexokinase (EC 2.7.1.1, 2.7.1.2), encoded by lbj:LBJ_2173.

Genes: aii:E4K63_02220, lbj:LBJ_1183, lil:LA_1606, pswu:SY83_02090, meku:HUW50_03535, lmay:DPV73_15835, lbj:LBJ_1181, blep:AL038_11810, lbj:LBJ_1182, lbj:LBJ_1308, lbj:LBJ_1184, lbj:LBJ_0369, lbj:LBJ_2173